Cardiolipin Biosynthesis CL(i-14:0/15:0/i-15:0/23:0) (SMP0312296)

Organism: Mus musculus
Category: Metabolite Pathway / Metabolic

Description:
Cardiolipin (CL) is an important component of the inner mitochondrial membrane where it constitutes about 20% of the total lipid composition. It is essential for the optimal function of numerous enzymes that are involved in mitochondrial energy metabolism (Wikipedia). Cardiolipin biosynthesis occurs mainly in the mitochondria, but there also exists an alternative synthesis route for CDP-diacylglycerol that takes place in the endoplasmic reticulum. This second route may supplement this pathway. All membrane-localized enzymes are coloured dark green in the image. First, dihydroxyacetone phosphate (or glycerone phosphate) from glycolysis is used by the cytosolic enzyme glycerol-3-phosphate dehydrogenase [NAD(+)] to synthesize sn-glycerol 3-phosphate. Second, the mitochondrial outer membrane enzyme glycerol-3-phosphate acyltransferase esterifies an acyl-group to the sn-1 position of sn-glycerol 3-phosphate to form 1-acyl-sn-glycerol 3-phosphate (lysophosphatidic acid or LPA). Third, the enzyme 1-acyl-sn-glycerol-3-phosphate acyltransferase converts LPA into phosphatidic acid (PA or 1,2-diacyl-sn-glycerol 3-phosphate) by esterifying an acyl-group to the sn-2 position of the glycerol backbone. PA is then transferred to the inner mitochondrial membrane to continue cardiolipin synthesis. Fourth, magnesium-dependent phosphatidate cytidylyltransferase catalyzes the conversion of PA into CDP-diacylglycerol. Fifth, CDP-diacylglycerol--glycerol-3-phosphate 3-phosphatidyltransferase synthesizes phosphatidylglycerophosphate (PGP). Sixth, phosphatidylglycerophosphatase and protein-tyrosine phosphatase dephosphorylates PGP to form phosphatidylglycerol (PG). Last, cardiolipin synthase catalyzes the synthesis of cardiolipin by transferring a phosphatidyl group from a second CDP-diacylglycerol to PG. It requires a divalent metal cation cofactor.

Reactions among these elements:
1. Dihydroxyacetone phosphate + NADH => Glycerol 3-phosphate + NAD; catalysed by Glycerol-3-phosphate dehydrogenase [NAD(+)], cytoplasmic (Gpd1)
2. Isotetradecanoyl-CoA + Glycerol 3-phosphate => Coenzyme A + LysoPA(i-14:0/0:0); catalysed by Glycerol-3-phosphate acyltransferase

Proteins:
Glycerol-3-phosphate dehydrogenase [NAD(+)], cytoplasmic (Gpd1, P13707); Glycerol-3-phosphate dehydrogenase [NAD(+)], cytoplasmic (Gpd1, Q5DTS5); 1-Acyl-sn-glycerol-3-phosphate acyltransferase epsilon (Agpat5, Q9D1E8); 1-acyl-sn-glycerol-3-phosphate acyltransferase epsilon (Agpat5, Q8CGN6); Phosphatidate cytidylyltransferase 2 (Cds2, Q99L43); Phosphatidate cytidylyltransferase 2 (Cds2, Q6NSU1); CDP-diacylglycerol--glycerol-3-phosphate 3-phosphatidyltransferase, mitochondrial (Pgs1, Q8BHF7); CDP-diacylglycerol--glycerol-3-phosphate 3-phosphatidyltransferase, mitochondrial (Pgs1, Q8R4R7); Phosphatidylglycerophosphatase and protein-tyrosine phosphatase 1 (Ptpmt1, Q66GT5); Phosphatidylglycerophosphatase and protein-tyrosine phosphatase 1 (Ptpmt1, Q9D622); Glycerol-3-phosphate acyltransferase; Cardiolipin synthase

Genes in the diagram:
Gpam, Crls1

Metabolites:
Coenzyme A; Cytidine monophosphate; Cytidine triphosphate; Dihydroxyacetone phosphate; Glycerol 3-phosphate; Hydrogen Ion; Isotetradecanoyl-CoA; LysoPA(i-14:0/0:0); NAD; NADH; Pentadecanoyl-CoA; PG(16:0/16:0); Phosphate; Pyrophosphate; Water

References:
PMID 3027100, PMID 3755721, PMID 3015943, PMID 1721057, PMID 16682971, PMID 16141072